Starch and sucrose metabolism in Chlamydia trachomatis L2b/Ams4
Subsystem of Path2Models BMID000000142837, a genome-scale metabolic model of Chlamydia trachomatis L2b/Ams4. It holds 9 reactions and 10 genes.
The model assigns no subsystems; reactions are grouped by the KEGG pathway of their KEGG reaction, so a group may be only a fragment of its pathway. Arrows are two-way because the pipeline did not curate directions.

reaction | equation | compartment | EC | gene rule | PMID
alpha-D-Glucose 6-phosphate ketol-isomerase | beta-D-fructofuranose 6-phosphate(2-) <-> alpha-D-glucose 6-phosphate(2-) | intracellular | 5.3.1.9 | L2BAMS4_00392 or MetaCyc_GJU4_399_MONOMER | -
alpha-D-Glucose 1-phosphate 1,6-phosphomutase | alpha-D-glucose 6-phosphate(2-) <-> alpha-D-glucose 1-phosphate(2-) | intracellular | 5.4.2.10, 5.4.2.2, 5.4.2.5, 5.4.2.6, 5.4.2.8 | MetaCyc_GJU4_309_MONOMER | -
ATP:alpha-D-glucose-1-phosphate adenylyltransferase | H(+) + ATP + alpha-D-glucose 1-phosphate(2-) <-> diphosphate(3-) + ADP-D-glucose | intracellular | 2.7.7.27 | L2BAMS4_00514 or MetaCyc_GJU4_519_MONOMER | -
ADP-glucose:1,4-alpha-D-glucan 4-alpha-D-glucosyltransferase | linear maltodextrin + ADP <-> ADP-D-glucose + linear maltodextrin | intracellular | 2.4.1.21 | L2BAMS4_00846 | -
1,4-alpha-D-Glucan:1,4-alpha-D-glucan 6-alpha-D-(1,4-alpha-D-glucano)-transferase | linear maltodextrin <-> starch | intracellular | 2.4.1.18 | L2BAMS4_00925 | -
1,4-alpha-D-Glucan:orthophosphate alpha-D-glucosyltransferase | linear maltodextrin + alpha-D-glucose 1-phosphate(2-) <-> starch + phosphate | intracellular | 2.4.1.1 | L2BAMS4_00254 | -
R09995 | alpha,alpha-trehalose <-> starch | intracellular | - | L2BAMS4_00044 | -
1,4-alpha-D-Glucan:1,4-alpha-D-glucan 4-alpha-D-glycosyltransferase | maltose <-> D-glucopyranose + linear maltodextrin | intracellular | 2.4.1.25 | L2BAMS4_00088 | -
maltose glucohydrolase | maltose + H2O <-> 2 alpha-D-glucose | intracellular | 3.2.1.20 | L2BAMS4_00088 | -